One subsystem of AGORA2 Sarcina nov ERR1022372, a genome-scale metabolic model of Sarcina nov ERR1022372, version 2.01: 8 reactions and 14 genes.

1. Alanine glyoxylate aminotransferase (irreversible), EC 2.6.1.44
   L-alanine + glyoxylate → Glycine + Pyruvate  (cytosol)
   Genes: (ERR1022372.contigs.RAST.CDS.509 or ERR1022372.contigs.RAST.CDS.1316) and unknown gene

2. Alanine Racemase, EC 5.1.1.1
   L-alanine ⇌ D-alanine  (cytosol)
   Genes: ERR1022372.contigs.RAST.CDS.795

3. D-alanine--D-alanine ligase (EC 6.3.2.4)
   2 D-alanine + ATP → ADP + D-Alanyl-D-alanine + H+ + phosphate  (cytosol)

4. Asparagine Synthase (Glutamine-Hydrolysing), EC 6.3.5.4
   L-aspartate + ATP + L-glutamine + H2O → AMP + L-asparagine + L-glutamate + H+ + Diphosphate  (cytosol)
   Genes: ERR1022372.contigs.RAST.CDS.1547 or ERR1022372.contigs.RAST.CDS.2037

5. L-Asparagine Amidohydrolase / Cyanoamino Acid Metabolism / Nitrogen Metabolism Ec:3.5.1.1 Ec:3.5.1.38
   L-asparagine + H2O → L-aspartate + Ammonium  (cytosol)
   Genes: ERR1022372.contigs.RAST.CDS.2682

6. asparagine synthetase, EC 6.3.1.1
   L-aspartate + ATP + Ammonium → AMP + L-asparagine + H+ + Diphosphate  (cytosol)
   Genes: ERR1022372.contigs.RAST.CDS.2379

7. L-aspartase, EC 4.3.1.1
   L-aspartate → Fumarate + Ammonium  (cytosol)
   Genes: ERR1022372.contigs.RAST.CDS.2597

8. Aspartate Transaminase, EC 2.6.1.1
   2-Oxoglutarate + L-aspartate ⇌ L-glutamate + Oxaloacetate  (cytosol)
   Genes: ERR1022372.contigs.RAST.CDS.3219 or ERR1022372.contigs.RAST.CDS.3136 or ERR1022372.contigs.RAST.CDS.3163 or ERR1022372.contigs.RAST.CDS.1860 or ERR1022372.contigs.RAST.CDS.2423 or ERR1022372.contigs.RAST.CDS.3196

Subsystem: Alanine and aspartate metabolism